Path2Models BMID000000141905: Drug metabolism - other enzymes
Organism: Halorhodospira halophila (strain DSM 244 / SL1)
1 reaction and 1 gene.
The model assigns no subsystems; reactions are grouped by the KEGG pathway of their KEGG reaction, so a group may be only a fragment of its pathway. Arrows are two-way because the pipeline did not curate directions.

1. S-Adenosyl-L-methionine:thiopurine S-methyltransferase, EC 2.1.1.67
   H(+) + 6-methylthiopurine + S-adenosyl-L-homocysteine <=> purine-6-thiol + S-adenosyl-L-methionine  (intracellular)
   Genes: MetaCyc_GI3I_1422_MONOMER